One subsystem of AGORA2 Enterococcus faecalis TX0109, a genome-scale metabolic model of Enterococcus faecalis TX0109, version 2.01: 5 reactions and 10 genes.

reaction | equation | compartment | EC | gene rule | PMID
O-Acylcarnitine acylhydrolase | H2O + O-Acylcarnitine <=> R total + L-Carnitine + H+ | cytosol | - | WP_002355326.1 or HMPREF9505_RS10030 | -
Acetyl Coenzyme A Carboxylase | Acetyl-CoA + ATP + Bicarbonate => ADP + H+ + Malonyl-CoA + phosphate | cytosol | 6.4.1.2 | HMPREF9505_RS06850 | -
Malonyl Coenzyme A-Acp Transacylase | acyl carrier protein + Malonyl-CoA <=> CoA + Malonyl-[acyl-carrier protein] | cytosol | 2.3.1.85 | HMPREF9505_RS05235 or WP_002356280.1 | -
Acetyl Coenzyme A Acp Transacylase | acyl carrier protein + Acetyl-CoA <=> Acetyl-ACP + CoA | cytosol | 2.3.1.38 | (HMPREF9505_RS13565 or HMPREF9505_RS05245) and HMPREF9505_RS05220 | -
Palmitoyl-CoA:retinol O-acyltransferase | O2 + Palmitoyl-CoA (n-C16:0CoA) + All-trans-Retinol => Retinyl Palmitate + CoA + H2O | cytosol | - | WP_002355836.1 or HMPREF9505_RS04935 | -

Genes: WP_002355326.1, HMPREF9505_RS10030, HMPREF9505_RS06850, HMPREF9505_RS13565, HMPREF9505_RS05245, HMPREF9505_RS05220, HMPREF9505_RS05235, WP_002356280.1, WP_002355836.1, HMPREF9505_RS04935

Subsystem: Fatty acid oxidation